Methylglyoxal Metabolism in an organism or community that the file does not name
Subsystem of 1252 (emmaatlls/git_repository_emma), a genome-scale metabolic model of an organism or community that the file does not name. It holds 4 reactions and 12 genes.
The model file names no subsystems; reactions are grouped by the subsystem or pathway that their identifiers have in BiGG, VMH, KEGG or MetaCyc, so a group may be only a fragment of its pathway.

1. Methylglyoxal synthase (MGSA), EC 4.2.3.3
   Dihydroxyacetone phosphate -> Methylglyoxal + Phosphate  (cytosol)
   Genes: JKJOLH_02005 (can also be spontaneous)
   Rhea 17937, 17938; KEGG R01016; MetaNetX MNXR101551

2. Aldose reductase (methylglyoxal) (ALR2), EC 1.1.1.-
   H+ + Methylglyoxal + NADPH -> Acetol cytosol + NADP+  (cytosol)
   Genes: JKJOLH_00017 or JKJOLH_00281 or JKJOLH_00454 or JKJOLH_00702 or JKJOLH_00728 or JKJOLH_02297 or JKJOLH_02761
   Rhea 27986, 27987; KEGG R02528; MetaNetX MNXR95788

3. Lactoylglutathione lyase (LGTHL), EC 4.4.1.5
   Reduced glutathione + Methylglyoxal -> (R)-S-Lactoylglutathione  (cytosol)
   Genes: JKJOLH_00920
   Rhea 19069, 19070; KEGG R02530; MetaNetX MNXR100355

4. Hydroxyacylglutathione hydrolase (GLYOX), EC 3.1.2.6
   H2O + (R)-S-Lactoylglutathione -> Reduced glutathione + H+ + D-Lactate  (cytosol)
   Genes: JKJOLH_00921 or JKJOLH_01119 or JKJOLH_01128
   Rhea 25245, 25246; KEGG R01736; MetaNetX MNXR100353